Model Exported from COBRA Toolbox (Chao-NNU/Pan-genome-sacle-metabolic-model-of-Aspergillus): Reactions with no subsystem (part 2 of 6)
Organism: Aspergillus oryzae
1209 reactions and 636 genes.

reaction | equation | compartment | EC | gene rule | PMID
6.7-Dimethyl-8-(1-D-ribityl)lumazine:6.7-dimethyl-8-(1-D-ribityl)lumazine 2.3-butanediyltransferase (2.5.1.9) | 2 6,7-dimethyl-8-(1-D-ribityl)lumazine(1-) + H+ => 5-amino-6-(D-ribitylamino)uracil + riboflavin(1-) | cytosol | 2.5.1.9 | GMF67594.1 | -
BIOMASS - artificial | 0.253 (1->3)-beta-D-glucan 1 g [cytosol] + 0.048 ash 1 g [cytosol] + 60 ATP(4-) [cytosol] + 0.0001 biotinate [cytosol] + 0.01 chitin 1 g [cytosol] + 0.0001 coenzyme A(4-) [cytosol] + 0.005 DNA 1 g [cytosol] + 0.0001 ferricytochrome c [cytosol] + 0.0001 ferrocytochrome c [cytosol] + 0.1 glycogen 1 g [cytosol] + 60 H2O [cytosol] + 0.07 mannan 1 g [cytosol] + 0.04 phospholipid 1 g [cytosol] + 0.4 protein [cytosol] + 0.0001 ubiquinone-6 [mitochondrion] + 0.0001 retinoate [cytosol] + 0.0001 riboflavin(1-) [cytosol] + 0.058 RNA 1 g [cytosol] + 0.001 sterol [endoplasmic reticulum] + 0.0001 (6S)-5,6,7,8-tetrahydrofolate [cytosol] + 0.0001 thiamine(+) triphosphate(4-) [cytosol] + 0.015 Trehalose 1 g [cytosol] => 60 ADP(3-) [cytosol] + biomass 1 gDCW [cytosol] + 60 H+ [cytosol] + 60 phosphate [cytosol] | several | - | - | -
L-histidinol:NAD+ oxidoreductase (1.1.1.23) | H2O + L-histidinol(1+) + 2 NAD(1-) => 3 H+ + L-histidine zwitterion + 2 NADH(2-) | cytosol | 1.1.1.23 | GMF77103.1 | -
L-Histidine:tRNA(His) ligase (AMP-forming) (6.1.1.21) | ATP(4-) + L-histidine zwitterion + TRNA(His) => AMP(2-) + His-tRNA(His) + diphosphate(3-) | cytosol | 6.1.1.21 | - | -
artificial | 1.1252 Ala-tRNA(Ala) + 0.3941 Arg-tRNA(Arg) + 0.2494 Asn-tRNA(Asn) + 0.7296 Asp-tRNA(Asp) + 0.0162 Cys-tRNA(Cys) + 0.2585 Gln-tRNA(Gln) + 0.7402 Glu-tRNA(Glu) + 0.7122 Gly-tRNA(Gly) + 18.0785 GTP(4-) + 19.0785 H2O + 0.1626 His-tRNA(His) + 0.4726 Ile-tRNA(Ile) + 0.7269 Leu-tRNA(Leu) + 0.7019 Lys-tRNA(Lys) + 0.1243 Met-tRNA(Met) + 0.3284 Phe-tRNA(Phe) + 0.4039 Pro-tRNA(Pro) + 0.4547 Ser-tRNA(Ser) + 0.4694 Thr-tRNA(Thr) + 0.0697 Trp-tRNA(Trp) + 0.2502 Tyr-tRNA(Tyr) + 0.649 Val-tRNA(Val) => 18.0785 GDP(3-) + 26.7439 H+ + 18.0785 phosphate + protein + 1.1252 TRNA(Ala) + 0.3941 TRNA(Arg) + 0.2494 TRNA(Asn) + 0.7296 TRNA(Asp) + 0.0162 TRNA(Cys) + 0.2585 TRNA(Gln) + 0.7402 tRNA(Glu) + 0.7122 TRNA(Gly) + 0.1626 TRNA(His) + 0.4726 TRNA(Ile) + 0.7269 TRNA(Leu) + 0.7019 TRNA(Lys) + 0.1243 TRNA(Met) + 0.3284 TRNA(Phe) + 0.4039 TRNA(Pro) + 0.4547 TRNA(Ser) + 0.4694 TRNA(Thr) + 0.0697 TRNA(Trp) + 0.2502 TRNA(Tyr) + 0.649 TRNA(Val) | cytosol | - | - | -
2'-Deoxyguanosine 5'-diphosphate:oxidized-thioredoxin 2'-oxidoreductase (1.17.4.1) | GDP(3-) + reduced thioredoxin => dGDP(3-) + H2O + oxidized thioredoxin | cytosol | 1.17.4.1 | GMF79503.1 or GMF74907.1 | -
dGTP:pyruvate 2-O-phosphotransferase (2.7.1.40) | dGDP(3-) + H+ + phosphonatoenolpyruvate => dGTP(4-) + pyruvate | cytosol | 2.7.1.40 | GMF79408.1 | -
(3.6.1.15) | dGTP(4-) + H2O => dGDP(3-) + H+ + phosphate | cytosol | 3.6.1.15 | GMF70838.1 | -
dGTP:uridine 5'-phosphotransferase (2.7.1.48) | dGTP(4-) + uridine => dGDP(3-) + H+ + UMP(2-) | cytosol | 2.7.1.48 | GMF67321.1 | -
UMP/CMP kinase (2.7.4.14|2.7.4.4) | ATP(4-) + UMP(2-) => ADP(3-) + UDP(3-) | cytosol | 2.7.4.14, 2.7.4.4 | GMF75257.1 | -
2'-Deoxyuridine 5'-diphosphate:oxidized-thioredoxin 2'-oxidoreductase (1.17.4.1) | reduced thioredoxin + UDP(3-) => dUDP(3-) + H2O + oxidized thioredoxin | cytosol | 1.17.4.1 | GMF79503.1 or GMF74907.1 | -
NADPH:oxidized-thioredoxin oxidoreductase (1.8.1.9) | H+ + NADPH(4-) + oxidized thioredoxin => NADP(3-) + reduced thioredoxin | cytosol | 1.8.1.9 | GMF72939.1 or GMF69457.1 | -
Acetaldehyde:NADP+ oxidoreductase(1.2.1.4|1.2.1.5|1.2.1.-) | acetaldehyde + H2O + NADP(3-) => acetate + 2 H+ + NADPH(4-) | cytosol | 1.2.1.4, 1.2.1.5, 1.2.1.- | GMF74314.1 or GMF76999.1 | -
3-oxoacyl-[acyl-carrier-protein] reductase (1.1.1.100) | acetoacetyl-[acp] + NADPH(4-) => (R)-3-hydroxy-butanoyl-[acp] + NADP(3-) | cytosol | 1.1.1.100 | GMF79905.1 or GMF74844.1 or GMF71164.1 | -
3-hydroxyacyl-[acyl-carrier-protein] dehydratase (4.2.1.59) | (R)-3-hydroxy-butanoyl-[acp] + 2 H+ => (2E)-butenoyl-[acp] + H2O | cytosol | 2.3.1.86, 4.2.1.59 | GMF81060.1 | -
enoyl-[acyl-carrier-protein] reductase (NADPH) (1.3.1.10|1.3.1.39|1.3.1.104) | (2E)-butenoyl-[acp] + NADPH(4-) => butyryl-[acp] + H+ + NADP(3-) | cytosol | 1.3.1.10, 1.3.1.39, 1.3.1.104 | GMF67554.1 | -
butyryl-[acyl-carrier protein]:malonyl-[acyl-carrier-protein] C-acyltransferase (decarboxylating) (2.3.1.41) | butyryl-[acp] + H+ + malonyl-[acp] => 3-oxo-hexanoyl-[acp] + holo-[acp] + CO2 | cytosol | 2.3.1.41, 2.3.1.85, 2.3.1.86, 2.3.1.179, 2.3.1.- | GMF79775.1 | -
Prephenate:NADP+ oxidoreductase(decarboxylating) (1.3.1.13) | NADP(3-) + (1s,4s)-prephenate(2-) => 3-(4-hydroxyphenyl)pyruvate + CO2 + NADPH(4-) | cytosol | 1.3.1.13 | GMF77784.1 | -
4-Hydroxyphenylpyruvate:oxygen oxidoreductase (hydroxylating.decarboxylating) (1.13.11.27) | 3-(4-hydroxyphenyl)pyruvate + dioxygen => CO2 + homogentisate | cytosol | 1.13.11.27 | GMF72795.1 | -
Homogentisate:oxygen 1.2-oxidoreductase (decyclizing) (1.13.11.5) | homogentisate + dioxygen => 4-maleylacetoacetate + H+ | cytosol | 1.13.11.5 | GMF73255.1 | -
4-Maleylacetoacetate cis-trans-isomerase (5.2.1.2) | 4-maleylacetoacetate => 4-fumarylacetoacetate(2-) | cytosol | 5.2.1.2 | GMF67541.1 or GMF73257.1 | -
4-fumarylacetoacetate fumarylhydrolase (3.7.1.2) | 4-fumarylacetoacetate(2-) + H2O => acetoacetate + fumarate(2-) + H+ | cytosol | 3.7.1.2 | GMF73256.1 | -
Acetoacetate:CoA ligase (AMP-forming) (6.2.1.16) | acetoacetate + ATP(4-) + coenzyme A(4-) => acetoacetyl-CoA(4-) + AMP(2-) + diphosphate(3-) | cytosol | - | GMF74613.1 | -
Nicotinate-nucleotide:pyrophosphate phosphoribosyltransferase (carboxylating) | CO2 + nicotinate D-ribonucleotide(2-) + diphosphate(3-) <=> 2 H+ + 5-O-phosphonato-alpha-D-ribofuranosyl diphosphate(5-) + quinolinate(2-) | cytosol | 2.4.2.19 | GMF73402.1 | -
5-phosphoribosylamine:diphosphate phospho-D-ribosyltransferase (glutamate-amidating) (2.4.2.14) | L-glutamine zwitterion + H2O + 5-O-phosphonato-alpha-D-ribofuranosyl diphosphate(5-) => L-glutamate + diphosphate(3-) + 5-phospho-beta-D-ribosylaminium(1-) | cytosol | 2.4.2.14 | GMF70120.1 | -
ATP:L-glutamate 5-phosphotransferase (2.7.2.11) | ATP(4-) + L-glutamate => ADP(3-) + L-gamma-glutamyl phosphate(2-) | cytosol | 2.7.2.11 | GMF80293.1 | -
L-glutamate-5-semialdehyde:NADP+ 5-oxidoreductase (phosphorylating) (1.2.1.41) | L-gamma-glutamyl phosphate(2-) + H+ + NADPH(4-) => L-glutamic 5-semialdehyde zwitterion + NADP(3-) + phosphate | cytosol | 1.2.1.41 | GMF81683.1 | -
L-glutamate gamma-semialdehyde:NAD+ oxidoreductase (1.2.1.88) | L-glutamic 5-semialdehyde zwitterion + H2O + NAD(1-) => L-glutamate + 2 H+ + NADH(2-) | cytosol | - | GMF67451.1 or GMF69684.1 | -
L-glutamate 1-carboxy-lyase (4-aminobutanoate-forming) (4.1.1.15) | L-glutamate => 4-aminobutanoate + CO2 | cytosol | 4.1.1.15 | GMF76002.1 | -
D-ribulose 5-phosphate.D-glyceraldehyde 3-phosphate pyridoxal 5'-phosphate-lyase (4.3.3.6) | D-glyceraldehyde 3-phosphate(2-) + L-glutamine zwitterion + aldehydo-D-ribose 5-phosphate(2-) <=> L-glutamate + 3 H2O + H+ + phosphate + pyridoxal 5'-phosphate(2-) | cytosol | 4.3.3.6 | GMF71575.1 or GMF70951.1 | -
L-glutamate:tRNA(Glu) ligase (AMP-forming) (6.1.1.17|6.1.1.24) | ATP(4-) + L-glutamate + tRNA(Glu) => AMP(2-) + Glu-tRNA(Glu) + diphosphate(3-) | cytosol | 6.1.1.17, 6.1.1.24 | GMF72248.1 | -
ATP:sulfate adenylyltransferase (2.7.7.4) | ATP(4-) + H+ + sulfate <=> 5'-adenylyl sulfate(2-) + diphosphate(3-) | cytosol | 2.7.7.4 | GMF68551.1 | -
ATP:adenylylsulfate 3'-phosphotransferase (2.7.1.25) | 5'-adenylyl sulfate(2-) + ATP(4-) => ADP(3-) + H+ + 3'-phosphonato-5'-adenylyl sulfate(4-) | cytosol | 2.7.1.25 | GMF72729.1 | -
adenosine 3'.5'-bisphosphate.sulfite:oxidized-thioredoxin oxidoreductase (3'-phosphoadenosine-5'-phosphosulfate -forming) (1.8.4.8) | 3'-phosphonato-5'-adenylyl sulfate(4-) + reduced thioredoxin => 2 H+ + adenosine 3',5'-bismonophosphate(4-) + sulfite + oxidized thioredoxin | cytosol | 1.8.4.8 | GMF68549.1 | -
adenosine-3'.5'-bisphosphate 3'-phosphohydrolase (3.1.3.7) | H2O + adenosine 3',5'-bismonophosphate(4-) => AMP(2-) + phosphate | cytosol | 3.1.3.7 | GMF81597.1 or GMF81136.1 | -
3'-phospho-5'-adenylyl sulfate 3'-phosphohydrolase (3.1.3.7) | H2O + 3'-phosphonato-5'-adenylyl sulfate(4-) => 5'-adenylyl sulfate(2-) + phosphate | cytosol | 3.1.3.7 | GMF81597.1 or GMF81136.1 | -
APS:ATP adenylyltransferase (2.7.7.53) | 5'-adenylyl sulfate(2-) + ATP(4-) => P(1),P(4)-bis(5'-adenosyl) tetraphosphate(4-) + sulfate | cytosol | 2.7.7.53 | GMF81032.1 | -
ADP:ATP adenylyltransferase (2.7.7.53) | P(1),P(4)-bis(5'-adenosyl) tetraphosphate(4-) + phosphate => ADP(3-) + ATP(4-) + H+ | cytosol | 2.7.7.53 | GMF81032.1 | -
purine-nucleoside phosphorylase (2.4.2.1) | ATP(4-) + 5'-deoxyadenosine + H2O + H+ => adenine + ADP(3-) + D-5-deoxyribose 1-phosphate | cytosol | 2.4.2.1 | GMF69972.1 | -
NoEC | D-5-deoxyribose 1-phosphate <=> D-5-deoxyribulose 1-phosphate | cytosol | - | - | -
NoEC | D-5-deoxyribulose 1-phosphate <=> acetaldehyde + glycerone phosphate + 2 H+ | cytosol | - | - | -
Acetaldehyde:NAD+ oxidoreductase (1.2.1.3|1.2.1.5) | acetaldehyde + H2O + NAD(1-) => acetate + 2 H+ + NADH(2-) | cytosol | 1.2.1.3, 1.2.1.5 | GMF74314.1 or GMF76999.1 | -
(R)-Acetoin:NAD+ oxidoreductase (1.1.1.303) | diacetyl + H+ + NADH(2-) => (R)-acetoin + NAD(1-) | cytosol | 1.1.1.303 | GMF80495.1 | -
(R.R)-Butane-2.3-diol:NAD+ oxidoreductase (1.1.1.4) | (R)-acetoin + H+ + NADH(2-) <=> (R,R)-butane-2,3-diol + NAD(1-) | cytosol | 1.1.1.4 | GMF75715.1 | -
S-(hydroxymethyl)glutathione dehydrogenase (1.1.1.284) | S-(hydroxymethyl)glutathione(1-) + NAD(1-) => S-formylglutathionate(1-) + H+ + NADH(2-) | cytosol | 1.1.1.284 | GMF81898.1 or GMF71901.1 | -
(S)-acetoin:NAD+ oxidoreductase (1.1.1.304) | diacetyl + H+ + NADH(2-) => (S)-acetoin + NAD(1-) | cytosol | 1.1.1.304 | GMF77305.1 | -
(S)-malate:NAD+ oxidoreductase (1.1.1.37|1.1.1.299) | (S)-malate + NAD(1-) <=> H+ + NADH(2-) + oxaloacetate(2-) | cytosol | 1.1.1.37, 1.1.1.299 | GMF69942.1 | -
(R,R)-Butane-2,3-diol:NAD+ oxidoreductase | meso-butane-2,3-diol + NAD(1-) <=> (R)-acetoin + H+ + NADH(2-) | cytosol | 1.1.1.4 | GMF75715.1 | -
D-Mannitol:NAD+ 2-oxidoreductase (1.1.1.67) | D-mannitol + NAD(1-) <=> D-fructose + H+ + NADH(2-) | cytosol | 1.1.1.67 | GMF72559.1 | -
D-Mannitol:NAD+ 2-oxidoreductase (1.1.1.11|1.1.1.67) | D-fructose + H+ + NADPH(4-) => D-mannitol + NADP(3-) | cytosol | 1.1.1.11, 1.1.1.67 | GMF72559.1 | -
(1.3.1.72) | H+ + NADPH(4-) + zymosterol <=> NADP(3-) + zymostenol | cytosol | 1.3.1.72 | GMF77369.1 | -
lanosterol D24-reductase (1.3.1.72) | lathosterol + NADP(3-) <=> 5alpha-cholesta-7,24-dien-3beta-ol + H+ + NADPH(4-) | cytosol | 1.3.1.72 | GMF77369.1 | -
1-acylglycerone phosphate reductase (1.1.1.101) | 1-acylglycerone 3-phosphate + NADPH(4-) => 1-acyl-sn-glycerol 3-phosphate + NADP(3-) | cytosol | 1.1.1.101 | GMF80743.1 | -
acyl-CoA:1-acyl-sn-glycerol-3-phosphate 2-O-acyltransferase (2.3.1.51) | 1-acyl-sn-glycerol 3-phosphate + acyl-CoA => coenzyme A(4-) + 2 H+ + phosphatidate | cytosol | 2.3.1.51 | GMF77117.1 | -
short-chain-fatty-acid---CoA ligase | ATP(4-) + coenzyme A(4-) + pentanoate => AMP(2-) + diphosphate(3-) + pentanoyl-CoA(4-) | cytosol | 6.2.1.1 | GMF73979.1 | -
acyl-CoA hydrolase (3.1.2.2|3.1.2.20) | H2O + pentanoyl-CoA(4-) => coenzyme A(4-) + H+ + pentanoate | cytosol | 3.1.2.2, 3.1.2.20 | GMF74857.1 | -
medium-chain acyl-CoA ligase (6.2.1.1|6.2.1.2) | ATP(4-) + coenzyme A(4-) + hexanoate => AMP(2-) + hexanoyl-CoA(4-) + diphosphate(3-) | cytosol | 6.2.1.1, 6.2.1.2 | GMF69771.1 | -
medium-chain acyl-CoA ligase (6.2.1.1|6.2.1.2) | ATP(4-) + butyrate + coenzyme A(4-) => AMP(2-) + butyryl-CoA(4-) + diphosphate(3-) | cytosol | 6.2.1.1, 6.2.1.2 | GMF69771.1 | -
long-chain-fatty-acid:CoA ligase (AMP-forming) (6.2.1.3) | ATP(4-) + coenzyme A(4-) + decanoate => AMP(2-) + decanoyl-CoA + diphosphate(3-) | cytosol | 6.2.1.3 | GMF75903.1 | -
long-chain-fatty-acid:CoA ligase (AMP-forming) (6.2.1.3) | ATP(4-) + coenzyme A(4-) + undecanoate => AMP(2-) + 2 H+ + diphosphate(3-) + undecanoyl-CoA | cytosol | 6.2.1.3 | GMF75903.1 | -
acyl-CoA hydrolase (3.1.2.2|3.1.2.20) | H2O + H+ + undecanoyl-CoA => coenzyme A(4-) + undecanoate | cytosol | 3.1.2.2, 3.1.2.20 | GMF74857.1 | -
long-chain-fatty-acid---CoA ligase (6.2.1.3) | ATP(4-) + coenzyme A(4-) + lignocerate => AMP(2-) + diphosphate(3-) + tetracosanoyl-CoA | cytosol | 6.2.1.3 | GMF75903.1 | -
acyl-CoA:sphingosine N-acyltransferase (2.3.1.24) | sphingosine(1+) + tetracosanoyl-CoA => ceramide C (C24) + coenzyme A(4-) + H+ | cytosol | 2.3.1.24 | GMF66956.1 | -
(2.4.1.80) | ceramide C (C24) + UDP-D-glucose(2-) => beta-D-glucosyl-N-acylsphingosine 24 + H+ + UDP(3-) | cytosol | 2.4.1.80 | GMF78329.1 | -
D-Glucosyl-N-acylsphingosine glucohydrolase (3.2.1.45) | beta-D-glucosyl-N-acylsphingosine 24 + H2O => ceramide C (C24) + alpha-D-glucose | cytosol | 3.2.1.45 | GMF76125.1 | -
inositol phosphorylceramide synthase (2.7.1.-)_1_1_1_1_1_0_0_0_0_0_0_0_0_0_0_0_0_0_0_0_0_0_0_0_0 | ceramide C (C24) + 1-phosphatidyl-1D-myo-inositol(1-) => 1,2-diacyl-sn-glycerol + inositol phosphorylceramide, ceramide-3 (24C) | cytosol | 2.7.1.- | - | -
acyl-CoA:1.2-diacyl-sn-glycerol O-acyltransferase (2.3.1.20) | 1,2-diacyl-sn-glycerol + acyl-CoA + 2 H+ => coenzyme A(4-) + triglyceride | cytosol | 2.3.1.20 | GMF66947.1 | -
long-chain-fatty-acid---CoA ligase (6.2.1.3) | ATP(4-) + coenzyme A(4-) + heptanoate => AMP(2-) + heptanoyl-CoA + diphosphate(3-) | cytosol | 6.2.1.3 | GMF75903.1 | -
acyl-CoA hydrolase (3.1.2.2|3.1.2.20) | H2O + heptanoyl-CoA => coenzyme A(4-) + H+ + heptanoate | cytosol | 3.1.2.2, 3.1.2.20 | GMF74857.1 | -
long-chain-fatty-acid---CoA ligase (6.2.1.3) | ATP(4-) + coenzyme A(4-) + nonanoate => AMP(2-) + nonanoyl-CoA + diphosphate(3-) | cytosol | 6.2.1.3 | GMF75903.1 | -
acyl-CoA hydrolase (3.1.2.2|3.1.2.20) | H2O + nonanoyl-CoA => coenzyme A(4-) + H+ + nonanoate | cytosol | 3.1.2.2, 3.1.2.20 | GMF74857.1 | -
adipate-CoA ligase (6.2.1.-) | adipate(2-) + ATP(4-) + coenzyme A(4-) => adipoyl-CoA(5-) + AMP(2-) + diphosphate(3-) | cytosol | - | - | -
Succinate--adipate CoA-transferase | adipate(2-) + succinyl-CoA <=> adipoyl-CoA(5-) + succinate(2-) | cytosol | - | GMF69141.1 | -
3-Oxopropanoate:NAD+ oxidoreductase (decarboxylating, CoA-acetylating) (1.2.1.18|1.2.1.27) | coenzyme A(4-) + malonate semialdehyde + NAD(1-) => acetyl-CoA(4-) + CO2 + H+ + NADH(2-) | cytosol | 1.2.1.18, 1.2.1.27 | GMF69479.1 | -
acetyl-CoA hydrolase (3.1.2.1) | acetyl-CoA(4-) + H2O => acetate + coenzyme A(4-) + H+ | cytosol | - | GMF77699.1 | -
long-chain-fatty-acid:CoA ligase (AMP-forming) (6.2.1.3) | (9Z)-myristoleate + ATP(4-) + coenzyme A(4-) => (9Z)-tetradecenoyl-CoA + AMP(2-) + diphosphate(3-) | cytosol | 6.2.1.3 | GMF75903.1 | -
long-chain-fatty-acid:CoA ligase (AMP-forming) (6.2.1.3) | ATP(4-) + coenzyme A(4-) + dodecanoate => AMP(2-) + dodecanoyl-CoA + diphosphate(3-) | cytosol | 6.2.1.3 | GMF75903.1 | -
long-chain-fatty-acid---CoA ligase (6.2.1.3) | arachidate + ATP(4-) + coenzyme A(4-) => AMP(2-) + icosanoyl-CoA(4-) + diphosphate(3-) | cytosol | 6.2.1.3 | GMF75903.1 | -
long-chain-fatty-acid---CoA ligase (6.2.1.3) | ATP(4-) + coenzyme A(4-) + octanoate => AMP(2-) + octanoyl-CoA(4-) + diphosphate(3-) | cytosol | 6.2.1.3 | GMF75903.1 | -
isoamyl acetate esterification (2.3.1.84) | acetyl-CoA(4-) + isoamylol => coenzyme A(4-) + isoamyl acetate | cytosol | 2.3.1.84 | GMF76088.1 | -
2-methylbutyl acetate esterification (2.3.1.84) | 2-methylbutan-1-ol + acetyl-CoA(4-) => 2-methylbutyl acetate + coenzyme A(4-) | cytosol | 2.3.1.84 | GMF76088.1 | -
isobutyl acetate esterification (2.3.1.84) | acetyl-CoA(4-) + isobutanol => coenzyme A(4-) + isobutyl acetate | cytosol | 2.3.1.84 | GMF76088.1 | -
sn-Glycerol-3-phosphate:NAD+ 2-oxidoreductase (1.1.1.8|1.1.1.94) | glycerone phosphate + H+ + NADH(2-) => sn-glycerol 3-phosphate(2-) + NAD(1-) | cytosol | 1.1.1.8, 1.1.1.94 | GMF80622.1 | -
acyl-CoA:sn-glycerol-3-phosphate 1-O-acyltransferase (2.3.1.15) | acyl-CoA + sn-glycerol 3-phosphate(2-) + 2 H+ => 1-acyl-sn-glycerol 3-phosphate + coenzyme A(4-) | cytosol | 2.3.1.15 | GMF79454.1 | -
1-acyl-sn-glycerol 3-phosphate phosphohydrolase (3.1.3.2|3.1.3.106) | 1-acyl-sn-glycerol 3-phosphate + H2O => 1-acylglycerol + phosphate | cytosol | 3.1.3.2, 3.1.3.106 | GMF74679.1 | -
1-acylglycerol acylhydrolase (3.1.1.23) | 1-acylglycerol + H2O => fatty acid + glycerol | cytosol | 3.1.1.23 | GMF81103.1 | -
ATP:glycerol 3-phosphotransferase (2.7.1.30) | ATP(4-) + glycerol => ADP(3-) + sn-glycerol 3-phosphate(2-) + H+ | cytosol | 2.7.1.30 | GMF67497.1 | -
CDP-diacylglycerol:sn-glycerol-3-phosphate 3-phosphatidyltransferase (2.7.8.5) | CDP-diacylglycerol(2-) + sn-glycerol 3-phosphate(2-) => CMP(2-) + H+ + 1-(3-sn-phosphatidyl)-sn-glycerol 3-phosphate | cytosol | - | GMF70136.1 | -
ATP:CMP phosphotransferase (2.7.4.14|2.7.4.25) | ATP(4-) + CMP(2-) => ADP(3-) + CDP(3-) | cytosol | 2.7.4.14, 2.7.4.25 | GMF75257.1 | -
2'-Deoxycytidine diphosphate:oxidized-thioredoxin 2'-oxidoreductase (1.17.4.1) | CDP(3-) + reduced thioredoxin => dCDP(3-) + H2O + oxidized thioredoxin | cytosol | 1.17.4.1 | GMF79503.1 or GMF74907.1 | -
NTP:pyruvate O2-phosphotransferase (2.7.1.40) | CDP(3-) + H+ + phosphonatoenolpyruvate => CTP(4-) + pyruvate | cytosol | 2.7.1.40 | GMF79408.1 | -
ATP:Sedoheptulose 7-phosphate 1-phosphotransferase (2.7.1.11) | CTP(4-) + sedoheptulose 7-phosphate(2-) => CDP(3-) + H+ + sedoheptulose 1,7-bisphosphate(4-) | cytosol | 2.7.1.11 | GMF74427.1 or GMF76764.1 | -
CDP phosphohydrolase (3.6.1.5) | CDP(3-) + H2O => CMP(2-) + H+ + phosphate | cytosol | 3.6.1.5 | GMF70608.1 | -
cytidine-5'-monophosphate phosphohydrolase (3.1.3.5|3.1.3.91) | CMP(2-) + H2O => cytidine + phosphate | cytosol | 3.1.3.5, 3.1.3.91 | GMF67559.1 | -
ATP:cytidine 5'-phosphotransferase (2.7.1.48) | ATP(4-) + cytidine => ADP(3-) + CMP(2-) + H+ | cytosol | 2.7.1.48 | GMF67321.1 | -
GTP:cytidine 5'-phosphotransferase (2.7.1.48) | cytidine + GTP(4-) => CMP(2-) + GDP(3-) + H+ | cytosol | 2.7.1.48 | GMF67321.1 | -
GTP:pyruvate 2-O-phosphotransferase (2.7.1.40) | GDP(3-) + H+ + phosphonatoenolpyruvate => GTP(4-) + pyruvate | cytosol | 2.7.1.40 | GMF79408.1 | -
GTP:uridine 5'-phosphotransferase (2.7.1.48) | GTP(4-) + uridine => GDP(3-) + H+ + UMP(2-) | cytosol | 2.7.1.48 | GMF67321.1 | -
(2.7.4.3) | UMP(2-) + UTP(4-) => 2 UDP(3-) | cytosol | 2.7.4.3 | GMF68968.1 or GMF75940.1 | -
(2.7.1.40) | H+ + phosphonatoenolpyruvate + UDP(3-) => pyruvate + UTP(4-) | cytosol | 2.7.1.40 | GMF79408.1 | -
pyruvate:pyruvate acetaldehydetransferase (decarboxylating) (2.2.1.6) | 2 H+ + 2 pyruvate => (S)-2-acetolactate + CO2 | cytosol | 2.2.1.6 | GMF75425.1 or GMF71106.1 | -
(S)-2-hydroxy-2-methyl-3-oxobutanoate carboxy-lyase (4.1.1.5) | (S)-2-acetolactate => (R)-acetoin + CO2 | cytosol | 4.1.1.5 | GMF71002.1 | -
spontaneous | (S)-2-acetolactate + NAD(1-) => CO2 + diacetyl + H+ + NADH(2-) | cytosol | - | - | -
Phenylethylalcohol:NAD+ oxidoreductase (1.1.1.90) | H+ + NADH(2-) + phenylacetaldehyde <=> 2-phenylethanol + NAD(1-) | cytosol | 1.1.1.90 | GMF71688.1 | -
(S)-malate:NAD+ oxidoreductase (decarboxylating) (1.1.1.38|1.1.1.39) | (S)-malate + NAD(1-) => CO2 + NADH(2-) + pyruvate | cytosol | 1.1.1.38, 1.1.1.39 | GMF79654.1 | -
4-Hydroxyphenylethanol:NAD+ oxidoreductase (1.1.1.90) | (4-hydroxyphenyl)acetaldehyde + H+ + NADH(2-) => NAD(1-) + 2-(4-hydroxyphenyl)ethanol | cytosol | 1.1.1.90 | GMF71688.1 | -
salicylate.NADH:oxygen oxidoreductase (5-hydroxylating) (1.14.13.172) | 2,5-dihydroxybenzoate + H2O + NAD(1-) => H+ + NADH(2-) + dioxygen + salicylate | cytosol | 1.14.13.172 | GMF72366.1 | -
salicylate.NADH:oxygen oxidoreductase (5-hydroxylating) (1.14.13.-) | H+ + NADH(2-) + dioxygen + salicylate => 2,3-dihydroxybenzoate + H2O + NAD(1-) | cytosol | 1.14.13.- | - | -
2.3-dihydroxybenzoate carboxy-lyase (4.1.1.46) | 2,3-dihydroxybenzoate + H+ => Catechol + CO2 | cytosol | 4.1.1.46 | GMF69931.1 | -
resorcinol.NADH:oxygen oxidoreductase (4-hydroxylating) (1.14.13.-) | Catechol + H+ + NADH(2-) + dioxygen => benzene-1,2,4-triol + H2O + NAD(1-) | cytosol | 1.14.13.- | - | -
D-glyceraldehyde-3-phosphate:NAD+ oxidoreductase (phosphorylating) (1.2.1.12|1.2.1.59) | D-glyceraldehyde 3-phosphate(2-) + NAD(1-) + phosphate => 3-phosphonato-D-glyceroyl phosphate(4-) + H+ + NADH(2-) | cytosol | 1.2.1.12, 1.2.1.59 | GMF68468.1 | -
Cholesterol:NAD+ delta7-oxidoreductase (1.3.1.21) | 7-dehydrocholesterol + H+ + NADH(2-) => cholesterol + NAD(1-) | cytosol | 1.3.1.21 | GMF80205.1 | -
D-Glyceraldehyde:NAD+ oxidoreductase (1.2.1.3) | D-glyceraldehyde + H2O + NAD(1-) => D-glycerate + 2 H+ + NADH(2-) | cytosol | 1.2.1.3 | GMF70287.1 | -
ATP:(R)-glycerate 3-phosphotransferase (2.7.1.31) | ATP(4-) + D-glycerate => 3-phosphonato-D-glycerate(3-) + ADP(3-) + H+ | cytosol | 2.7.1.31 | GMF79035.1 | -
D-phosphoglycerate 2.3-phosphomutase (5.4.2.11|5.4.2.12) | 3-phosphonato-D-glycerate(3-) <=> 2-phosphonato-D-glycerate(3-) | cytosol | 5.4.2.11, 5.4.2.12 | GMF71302.1 | -
2-phospho-D-glycerate hydro-lyase (phosphoenolpyruvate-forming) (4.2.1.11) | 2-phosphonato-D-glycerate(3-) <=> H2O + phosphonatoenolpyruvate | cytosol | 4.2.1.11 | GMF78780.1 | -
Phosphoenolpyruvate:3-phosphoshikimate 5-O-(1-carboxyvinyl)-transferase (2.5.1.19) | phosphonatoenolpyruvate + shikimate 5-phosphate(3-) => 5-O-(1-carboxylatovinyl)-3-phosphonatoshikimate + phosphate | cytosol | 2.5.1.19 | - | -
5-O-(1-Carboxyvinyl)-3-phosphoshikimate phosphate-lyase (chorismate-forming) (4.2.3.5) | 5-O-(1-carboxylatovinyl)-3-phosphonatoshikimate => chorismate(2-) + phosphate | cytosol | 4.2.3.5 | GMF78812.1 | -
chorismate:L-glutamine aminotransferase (2.6.1.85) | chorismate(2-) + L-glutamine zwitterion => 4-amino-4-deoxychorismate(1-) + L-glutamate | cytosol | 2.6.1.85 | GMF76066.1 | -
chorismate:L-glutamine aminotransferase (second step) (2.6.1.85) | 4-amino-4-deoxychorismate(1-) + H2O => chorismate(2-) + ammonium | cytosol | 2.6.1.85 | GMF76066.1 | -
Chorismate pyruvate-lyase (amino-accepting) (4.1.3.27) | chorismate(2-) + L-glutamine zwitterion => anthranilate + L-glutamate + H+ + pyruvate | cytosol | 4.1.3.27 | GMF75501.1 | -
N-(5-Phospho-D-ribosyl)anthranilate:pyrophosphate phosphoribosyl-transferase (2.4.2.18) | anthranilate + 5-O-phosphonato-alpha-D-ribofuranosyl diphosphate(5-) => diphosphate(3-) + N-(5-phosphonato-beta-D-ribosyl)anthranilate | cytosol | 2.4.2.18 | GMF78645.1 | -
N-(5-Phospho-D-ribosyl)anthranilate ketol-isomerase (5.3.1.24) | N-(5-phosphonato-beta-D-ribosyl)anthranilate => 1-(2-carboxylatophenylamino)-1-deoxy-D-ribulose 5-phosphate(3-) | cytosol | 5.3.1.24 | GMF69712.1 | -
1-(2-Carboxyphenylamino)-1-deoxy-D-ribulose-5-phosphate carboxy-lyase(cyclizing) (4.1.1.48) | 1-(2-carboxylatophenylamino)-1-deoxy-D-ribulose 5-phosphate(3-) + H+ => (1S,2R)-1-C-(indol-3-yl)glycerol 3-phosphate(2-) + CO2 + H2O | cytosol | 4.1.1.48 | - | -
L-serine hydro-lyase [adding 1-C-(indol-3-yl)glycerol 3-phosphate  L-tryptophan and glyceraldehyde-3-phosphate-forming] (4.2.1.20) | (1S,2R)-1-C-(indol-3-yl)glycerol 3-phosphate(2-) + L-serine zwitterion => D-glyceraldehyde 3-phosphate(2-) + H2O + L-tryptophan zwitterion | cytosol | 4.2.1.20 | GMF78654.1 or GMF74860.1 | -
sedoheptulose-7-phosphate:D-glyceraldehyde-3-phosphate glycolaldehyde transferase (2.2.1.1) | aldehydo-D-ribose 5-phosphate(2-) + D-xylulose 5-phosphate <=> D-glyceraldehyde 3-phosphate(2-) + sedoheptulose 7-phosphate(2-) | cytosol | 2.2.1.1 | GMF69759.1 | -
glyceraldehyde 3-phosphate phosphatase (3.1.3.-) | D-glyceraldehyde 3-phosphate(2-) + H2O => D-glyceraldehyde + phosphate | cytosol | 3.1.3.- | - | -
glycerol:NADP+ oxidoreductase (1.1.1.2|1.1.1.21|1.1.1.72|1.1.1.372) | D-glyceraldehyde + H+ + NADPH(4-) => glycerol + NADP(3-) | cytosol | 1.1.1.2, 1.1.1.21, 1.1.1.72, 1.1.1.372 | GMF76990.1 or GMF81218.1 or GMF70041.1 | -
Galactosylglycerol galactohydrolase (3.2.1.22) | D-galactopyranose + glycerol <=> 3-beta-D-galactosyl-sn-glycerol + H2O | cytosol | 3.2.1.22 | GMF71704.1 or GMF75016.1 or GMF69778.1 | -
Pyridoxine:NADP+ 4-oxidoreductase (1.1.1.65) | NADP(3-) + pyridoxine => H+ + NADPH(4-) + pyridoxal | cytosol | 1.1.1.65 | GMF75324.1 or GMF76191.1 or GMF80038.1 | -
Sphinganine:NADP+ 3-oxidoreductase (1.1.1.102) | 3-dehydrosphinganinium(1+) + H+ + NADPH(4-) => NADP(3-) + sphinganine(1+) | cytosol | 1.1.1.102 | GMF75583.1 | -
succinate-semialdehyde:NADP+ oxidoreductase (1.2.1.16|1.2.1.79) | H2O + NADP(3-) + succinicate semialdehyde(1-) => 2 H+ + NADPH(4-) + succinate(2-) | cytosol | 1.2.1.16, 1.2.1.79 | GMF81132.1 | -
glycerol:NADP+ 2-oxidoreductase (glycerone-forming) (1.1.1.156) | dihydroxyacetone + H+ + NADPH(4-) => glycerol + NADP(3-) | cytosol | 1.1.1.156 | GMF80435.1 or GMF78609.1 | -
(R)-Pantoate:NADP+ 2-oxidoreductase (1.1.1.169) | 2-dehydropantoate + H+ + NADPH(4-) => NADP(3-) + (R)-pantoate | cytosol | 1.1.1.169 | GMF67908.1 | -
(R)-Pantoate:beta-alanine ligase (AMP-forming) (6.3.2.1) | beta-alanine zwitterion + ATP(4-) + (R)-pantoate => AMP(2-) + H+ + (R)-pantothenate + diphosphate(3-) | cytosol | 6.3.2.1 | GMF70613.1 | -
ATP:pantothenate 4'-phosphotransferase (2.7.1.33) | ATP(4-) + (R)-pantothenate => (R)-4'-phosphonatopantothenate(3-) + ADP(3-) + H+ | cytosol | 2.7.1.33 | GMF68404.1 | -
(R)-4'-phosphopantothenate:L-cysteine ligase (ATP-utilizing) (6.3.2.51) | (R)-4'-phosphonatopantothenate(3-) + ATP(4-) + L-cysteine zwitterion => N-[(R)-4-phosphonatopantothenoyl]-L-cysteinate(3-) + AMP(2-) + H+ + diphosphate(3-) | cytosol | 6.3.2.51 | GMF68398.1 | -
N-[(R)-4'-Phosphopantothenoyl]-L-cysteine carboxy-lyase (4.1.1.36) | N-[(R)-4-phosphonatopantothenoyl]-L-cysteinate(3-) + H+ => CO2 + D-pantetheine 4'-phosphate(2-) | cytosol | 4.1.1.36 | GMF70425.1 | -
ATP:pantetheine-4'-phosphate adenylyltransferase (2.7.7.3) | ATP(4-) + H+ + D-pantetheine 4'-phosphate(2-) => 3'-dephospho-CoA(2-) + diphosphate(3-) | cytosol | 2.7.7.3 | GMF74307.1 | -
ATP:dephospho-CoA 3'-phosphotransferase (2.7.1.24) | ATP(4-) + 3'-dephospho-CoA(2-) => ADP(3-) + coenzyme A(4-) + H+ | cytosol | 2.7.1.24 | GMF70438.1 | -
Dephospho-CoA nucleotidohydrolase (3.6.1.9) | 3'-dephospho-CoA(2-) + H2O => AMP(2-) + 2 H+ + D-pantetheine 4'-phosphate(2-) | cytosol | 3.6.1.9 | GMF81520.1 | -
4-coumaryl alcohol:NADP+ oxidoreductase (1.1.1.195) | 4-coumaric aldehyde + H+ + NADPH(4-) => 4-coumaryl alcohol + NADP(3-) | cytosol | 1.1.1.195 | GMF78554.1 or GMF78104.1 | -
(1.2.3.-) | 4-coumaryl alcohol + dioxygen => 4-coumaric aldehyde + hydrogen peroxide | cytosol | 1.2.3.- | - | -
D-Glucitol:NADP+ 1-oxidoreductase (1.1.1.21) | alpha-D-glucose + H+ + NADPH(4-) => NADP(3-) + D-sorbitol | cytosol | 1.1.1.21 | GMF70724.1 | -
Melibiitol galactohydrolase (3.2.1.22) | D-galactopyranose + D-sorbitol <=> H2O + melibiitol | cytosol | 3.2.1.22 | GMF71704.1 or GMF75016.1 or GMF69778.1 | -
(1.1.1.237) | H+ + NADPH(4-) + keto-phenylpyruvate => NADP(3-) + (R)-3-phenyllactate | cytosol | 1.1.1.237 | GMF76906.1 | -
L-homoserine:NADP+ oxidoreductase (1.1.1.3) | L-aspartic acid 4-semialdehyde betaine + H+ + NADPH(4-) => L-homoserine zwitterion + NADP(3-) | cytosol | 1.1.1.3 | GMF68772.1 | -
2,5-diamino-6-(5-phospho-D-ribitylamino)pyrimidin-4(3H)-one:NADP+ 1'-oxidoreductase (1.1.1.302) | 2,5-diamino-4-hydroxy-6-(5-phosphonatoribosylamino)pyrimidine + H+ + NADPH(4-) => 2,5-diamino-6-(1-D-ribitylamino)pyrimidin-4(3H)-one 5'-phosphate(2-) + NADP(3-) | cytosol | 1.1.1.302 | GMF79153.1 | -
nitric oxide. NADPH2:oxygen oxidoreductase (1.14.12.17) | NADPH(4-) + 2 nitric oxide + 2 dioxygen => H+ + NADP(3-) + 2 nitrate | cytosol | 1.14.12.17 | GMF72586.1 | -
nitrite:NADP+ oxidoreductase (1.7.1.2|1.7.1.3) | H+ + NADPH(4-) + nitrate => H2O + NADP(3-) + nitrite | cytosol | 1.7.1.2, 1.7.1.3 | GMF74512.1 | -
ammonia:NADP+ oxidoreductase (1.7.1.4) | 5 H+ + 3 NADPH(4-) + nitrite => 2 H2O + 3 NADP(3-) + ammonium | cytosol | 1.7.1.4 | GMF69662.1 | -
ammonia:NAD+ oxidoreductase (1.7.1.4|1.7.1.15) | 5 H+ + 3 NADH(2-) + nitrite => 2 H2O + 3 NAD(1-) + ammonium | cytosol | 1.7.1.4, 1.7.1.15 | GMF69662.1 | -
2-Aminomuconate semialdehyde:NAD+ 6-oxidoreductase (1.2.1.32) | 2-aminomuconate semialdehyde + H2O + NAD(1-) => 2-aminomuconate + 2 H+ + NADH(2-) | cytosol | 1.2.1.32 | GMF76553.1 | -
(1.5.1.-) | 2-aminomuconate + H2O + 2 H+ + NADH(2-) => 2-oxoadipate(2-) + NAD(1-) + ammonium | cytosol | 1.5.1.- | - | -
retinal:NAD+ oxidoreductase (1.2.1.36) | H2O + NAD(1-) + All-trans-Retinal => 2 H+ + NADH(2-) + retinoate | cytosol | 1.2.1.36 | - | -
glycine cleavage system (1.4.4.2|1.8.1.4|2.1.2.10) | glycine zwitterion + NAD(1-) + (6S)-5,6,7,8-tetrahydrofolate <=> CO2 + (6R)-5,10-methylenetetrahydrofolate(2-) + NADH(2-) + ammonium | cytosol | 1.4.4.2, 1.8.1.4, 2.1.2.10 | GMF72727.1 | -
5.10-methylenetetrahydrofolate:NAD+ oxidoreductase (1.5.1.15) | (6R)-5,10-methylenetetrahydrofolate(2-) + NAD(1-) <=> (6R)-5,10-methenyltetrahydrofolate + NADH(2-) | cytosol | 1.5.1.15 | GMF69299.1 or GMF77671.1 | -
S-Aminomethyldihydrolipoylprotein:(6S)-tetrahydrofolate aminomethyltransferase (ammonia-forming) (2.1.2.10) | H2O + (6R)-5,10-methenyltetrahydrofolate => (6S)-5-formyltetrahydrofolate + H+ | cytosol | 2.1.2.10 | GMF72727.1 | -
L-Proline:NAD+ 5-oxidoreductase (1.5.1.2) | (S)-1-pyrroline-5-carboxylate + 2 H+ + NADH(2-) => NAD(1-) + L-proline zwitterion | cytosol | 1.5.1.2 | GMF76254.1 | -
4-Hydroxyphenylacetaldehyde:NAD+ oxidoreductase (1.2.1.5|1.2.1.29|1.2.1.53) | (4-hydroxyphenyl)acetaldehyde + H2O + NAD(1-) => (4-hydroxyphenyl)acetate + 2 H+ + NADH(2-) | cytosol | 1.2.1.5, 1.2.1.29, 1.2.1.53 | GMF74314.1 or GMF76999.1 | -
4-Hydroxyphenylacetaldehyde:NADP+ oxidoreductase (1.2.1.5) | (4-hydroxyphenyl)acetate + 2 H+ + NADPH(4-) => (4-hydroxyphenyl)acetaldehyde + H2O + NADP(3-) | cytosol | 1.2.1.5 | GMF74314.1 or GMF76999.1 | -
5.6.7.8-tetrahydrofolate:NAD+ oxidoreductase (1.5.1.3) | NAD(1-) + (6S)-5,6,7,8-tetrahydrofolate <=> dihydrofolate(2-) + H+ + NADH(2-) | cytosol | 1.5.1.3 | GMF68536.1 | -
5.6.7.8-tetrahydrofolate:NADP+ oxidoreductase (1.5.1.3) | dihydrofolate(2-) + H+ + NADPH(4-) => NADP(3-) + (6S)-5,6,7,8-tetrahydrofolate | cytosol | 1.5.1.3 | GMF68536.1 | -
5-Methyltetrahydrofolate:L-homocysteine S-methyltransferase (2.1.1.13) | L-methionine zwitterion + (6S)-5,6,7,8-tetrahydrofolate <=> 5-methyltetrahydrofolate(2-) + L-homocysteine zwitterion | cytosol | 2.1.1.13 | - | -
5-methyltetrahydrofolate:NAD+ oxidoreductase (1.5.1.20)_0_0_0_0_0_0_0_0_0_0_1_1_1_1_1_0_0_0_0_0 | 5-methyltetrahydrofolate(2-) + NAD(1-) <=> H+ + (6R)-5,10-methylenetetrahydrofolate(2-) + NADH(2-) | cytosol | 1.5.1.20 | GMF72943.1 | -
5-methyltetrahydrofolate:NADP+ oxidoreductase (1.5.1.20)_1_1_1_1_1_1_1_1_1_1_0_0_0_0_0_1_1_1_1_1_0_0_0_0_0 | H+ + (6R)-5,10-methylenetetrahydrofolate(2-) + NADPH(4-) => 5-methyltetrahydrofolate(2-) + NADP(3-) | cytosol | 1.5.1.20 | GMF72943.1 | -
5.10-methylenetetrahydrofolate.NADPH:dUMP C-methyltransferase (2.1.1.148) | dUMP(2-) + H+ + (6R)-5,10-methylenetetrahydrofolate(2-) + NADPH(4-) => dTMP(2-) + NADP(3-) + (6S)-5,6,7,8-tetrahydrofolate | cytosol | 2.1.1.148 | GMF76531.1 | -
5.10-Methylenetetrahydrofolate:glycine hydroxymethyltransferase (2.1.2.1) | L-serine zwitterion + (6S)-5,6,7,8-tetrahydrofolate <=> glycine zwitterion + H2O + (6R)-5,10-methylenetetrahydrofolate(2-) | cytosol | 2.1.2.1 | GMF80271.1 | -
Glycine:oxaloacetate aminotransferase (2.6.1.35) | glycine zwitterion + oxaloacetate(2-) <=> L-aspartate + glyoxylate | cytosol | 2.6.1.35 | GMF76123.1 | -
L-Aspartic acid:oxygen oxidoreductase (deaminating) (1.4.3.2) | L-aspartate + H2O + dioxygen => hydrogen peroxide + ammonium + oxaloacetate(2-) | cytosol | 1.4.3.2 | GMF77244.1 or GMF71745.1 | -
ATP:oxaloacetate carboxy-lyase (transphosphorylating phosphoenolpyruvate-forming) (4.1.1.49) | ATP(4-) + oxaloacetate(2-) => ADP(3-) + CO2 + phosphonatoenolpyruvate | cytosol | 4.1.1.49 | GMF73225.1 | -
oxaloacetate carboxy-lyase (pyruvate-forming) | H+ + oxaloacetate(2-) => CO2 + pyruvate | cytosol | 4.1.3.17, 4.1.1.3, 1.1.1.38, 1.1.1.40, 4.1.1.112 | GMF76084.1 or GMF80947.1 | -
L-Serine:pyruvate aminotransferase (2.6.1.51) | pyruvate + L-serine zwitterion <=> L-alanine zwitterion + 3-hydroxypyruvate | cytosol | 2.6.1.51 | GMF69047.1 | -
L-amino-acid oxidase (1.4.3.2) | L-alanine zwitterion + H2O + dioxygen => hydrogen peroxide + ammonium + pyruvate | cytosol | 1.4.3.2 | GMF77244.1 or GMF71745.1 | -
pyruvate carboxy-lyase (acetaldehyde-forming) (4.1.1.1) | H+ + pyruvate => acetaldehyde + CO2 | cytosol | 4.1.1.1 | GMF77558.1 or GMF72506.1 | -
pyruvate decarboxylase facilitated (4.1.1.1) | acetaldehyde + H+ + pyruvate => (R)-acetoin + CO2 | cytosol | 4.1.1.1 | GMF77558.1 or GMF72506.1 | -
2-deoxy-D-ribose-5-phosphate acetaldehyde-lyase (D-glyceraldehyde-3-phosphate-forming) (4.1.2.4) | acetaldehyde + D-glyceraldehyde 3-phosphate(2-) <=> 2-deoxy-D-ribose 5-phosphate | cytosol | 4.1.2.4 | GMF68540.1 or GMF78907.1 | -
Pyruvate:carbon-dioxide ligase (ADP-forming) (6.4.1.1) | ATP(4-) + hydrogencarbonate + pyruvate => ADP(3-) + H+ + oxaloacetate(2-) + phosphate | cytosol | 6.4.1.1 | GMF72422.1 | -
(R)-Lactate:NAD+ oxidoreductase (1.1.1.28) | H+ + NADH(2-) + pyruvate => (R)-lactate + NAD(1-) | cytosol | - | GMF79112.1 | -
(R)-lactate hydro-lyase | H+ + (R)-lactate => H2O + methylglyoxal | cytosol | 4.2.1.130 | GMF77271.1 or GMF81011.1 or GMF78052.1 | -
Phenylacetaldehyde:NAD+ oxidoreductase (1.2.1.5|1.2.1.39) | H2O + NAD(1-) + phenylacetaldehyde => 2 H+ + NADH(2-) + phenylacetate | cytosol | 1.2.1.5, 1.2.1.39 | GMF74314.1 or GMF76999.1 | -
NADH:ferricytochrome-b5 oxidoreductase (1.6.2.2) | 2 ferricytochrome b5 + NADH(2-) <=> 2 ferrocytochrome b5 + H+ + NAD(1-) | cytosol | 1.6.2.2 | GMF69132.1 | -
sphinganine,ferrocytochrome b5:oxygen oxidoreductase (C4-hydroxylating)(1.14.18.5) | 2 ferrocytochrome b5 + 2 H+ + dioxygen + sphinganine(1+) => 2 ferricytochrome b5 + H2O + phytosphingosine(1+) | cytosol | 1.14.18.5 | GMF74673.1 | -
acyl-CoA:sphingosine N-acyltransferase (2.3.1.24|2.3.1.291) | phytosphingosine(1+) + tetracosanoyl-CoA => ceramide B (C24) + coenzyme A(4-) + H+ | cytosol | 2.3.1.24, 2.3.1.291 | GMF66956.1 | -
N-Acylsphingosine amidohydrolase (3.5.1.23) | ceramide B (C24) + H2O => phytosphingosine(1+) + lignocerate | cytosol | 3.5.1.23 | GMF67565.1 | -
acyl-CoA:sphingosine N-acyltransferase (2.3.1.24|2.3.1.291) | hexacosanoyl-CoA + phytosphingosine(1+) => ceramide B (C26) + coenzyme A(4-) + H+ | cytosol | 2.3.1.24, 2.3.1.291 | GMF66956.1 | -
N-Acylsphingosine amidohydrolase (3.5.1.23) | ceramide B (C26) + H2O => cerotate + phytosphingosine(1+) | cytosol | 3.5.1.23 | GMF67565.1 | -
acyl-CoA desaturase (1.14.19.1) | 2 ferrocytochrome b5 + 2 H+ + dioxygen + palmitoyl-CoA(4-) => (9Z)-palmitoleoyl-CoA + 2 ferricytochrome b5 + 2 H2O | cytosol | 1.14.19.1 | GMF73888.1 or GMF69918.1 | -
artificial | 0.5665 (9Z)-palmitoleoyl-CoA + 0.2503 (9Z)-oleoyl-CoA + 0.1533 palmitoyl-CoA(4-) + 0.0184 stearoyl-CoA(4-) + 0.0115 myristoyl-CoA(4-) => acyl-CoA | cytosol | - | - | -
acyl-CoA:2-acylglycerol O-acyltransferase (2.3.1.22) | 2-monoglyceride + acyl-CoA + 2 H+ => 1,2-diacyl-sn-glycerol + coenzyme A(4-) | cytosol | 2.3.1.22 | GMF78098.1 | -
(2.7.8.2) | 1,2-diacyl-sn-glycerol + CDP-choline(1-) => CMP(2-) + 1,2-diacyl-sn-glycero-3-phosphocholine | cytosol | 2.7.8.2 | GMF68531.1 | -
phosphatidylcholine 1-acylhydrolase (3.1.1.32) | H2O + 1,2-diacyl-sn-glycero-3-phosphocholine => 2-acyl-sn-glycero-3-phosphocholine(1+) + fatty acid | cytosol | 3.1.1.32 | GMF69946.1 | -
2-Acyl-sn-glycero-3-phosphocholine acylhydrolase (3.1.1.5) | 2-acyl-sn-glycero-3-phosphocholine(1+) + H2O => fatty acid + sn-glycero-3-phosphocholine + H+ | cytosol | 3.1.1.5 | GMF69604.1 or GMF71941.1 | -
sn-Glycero-3-phosphocholine glycerophosphohydrolase (3.1.4.2|3.1.4.46) | sn-glycero-3-phosphocholine + H2O => choline + sn-glycerol 3-phosphate(2-) + H+ | cytosol | 3.1.4.2, 3.1.4.46 | GMF70703.1 | -
carnitine monooxygenase (1.14.13.239) | choline + NADPH(4-) + dioxygen => glycolaldehyde + H2O + NADP(3-) + trimethylamine | cytosol | 1.14.13.239 | GMF67969.1 | -
ATP:choline phosphotransferase (2.7.1.32) | ATP(4-) + choline => ADP(3-) + choline phosphate(1-) + H+ | cytosol | 2.7.1.32 | GMF77478.1 | -
CTP:choline-phosphate cytidylyltransferase (2.7.7.15) | choline phosphate(1-) + CTP(4-) + H+ => CDP-choline(1-) + diphosphate(3-) | cytosol | 2.7.7.15 | GMF69695.1 | -